One subsystem of Streptococcus infantarius subsp. infantarius ATCC BAA-102 (cgj-tang/MAMBO_MCMC_run), a genome-scale metabolic model of Streptococcus infantarius subsp. infantarius: 13 reactions and 118 genes.
The model file names no subsystems; reactions are grouped by the subsystem or pathway that their identifiers have in BiGG, VMH, KEGG or MetaCyc, so a group may be only a fragment of its pathway.

1. DM atp(c)
   ATP + H2O → ADP + H+ + phosphate  (cytosol)

2. DNA replication
   → DNA replication  (cytosol)
   Genes: (0000000.0.peg.1043 [g513] and 0000000.0.peg.1090 [g514] and 0000000.0.peg.1138 [g515] and 0000000.0.peg.1208 [g516] and 0000000.0.peg.1220 [g517] and 0000000.0.peg.1416 [g518] and 0000000.0.peg.1492 [g519] and 0000000.0.peg.1587 [g520] and 0000000.0.peg.1665 [g521] and 0000000.0.peg.1706 [g522] and 0000000.0.peg.1707 [g523] and 0000000.0.peg.1727 [g524] and 0000000.0.peg.209 [g525] and 0000000.0.peg.227 [g526] and 0000000.0.peg.228 [g527] and 0000000.0.peg.470 [g528] and 0000000.0.peg.501 [g529] and 0000000.0.peg.525 [g530] and 0000000.0.peg.624 [g531] and 0000000.0.peg.771 [g532] and 0000000.0.peg.863 [g533] and 0000000.0.peg.907 [g534] and 0000000.0.peg.938 [g535] and 0000000.0.peg.939 [g536] and 0000000.0.peg.949 [g537]) or (0000000.0.peg.1043 [g513] and 0000000.0.peg.1090 [g514] and 0000000.0.peg.1138 [g515] and 0000000.0.peg.1208 [g516] and 0000000.0.peg.1220 [g517] and 0000000.0.peg.1416 [g518] and 0000000.0.peg.1492 [g519] and 0000000.0.peg.1587 [g520] and 0000000.0.peg.1665 [g521] and 0000000.0.peg.1706 [g522] and 0000000.0.peg.1707 [g523] and 0000000.0.peg.1727 [g524] and 0000000.0.peg.209 [g525] and 0000000.0.peg.227 [g526] and 0000000.0.peg.228 [g527] and 0000000.0.peg.470 [g528] and 0000000.0.peg.501 [g529] and 0000000.0.peg.525 [g530] and 0000000.0.peg.624 [g531] and 0000000.0.peg.771 [g532] and 0000000.0.peg.863 [g533] and 0000000.0.peg.938 [g535] and 0000000.0.peg.939 [g536])

3. Protein biosynthesis
   → Protein biosynthesis  (cytosol)
   Genes: 0000000.0.peg.1099 [g538] and 0000000.0.peg.1173 [g539] and 0000000.0.peg.1234 [g540] and 0000000.0.peg.1236 [g541] and 0000000.0.peg.136 [g542] and 0000000.0.peg.1375 [g543] and 0000000.0.peg.1377 [g544] and 0000000.0.peg.1393 [g545] and 0000000.0.peg.1394 [g546] and 0000000.0.peg.1418 [g547] and 0000000.0.peg.1495 [g548] and 0000000.0.peg.1505 [g549] and 0000000.0.peg.1532 [g550] and 0000000.0.peg.1563 [g551] and 0000000.0.peg.1605 [g552] and 0000000.0.peg.1618 [g553] and 0000000.0.peg.1636 [g554] and 0000000.0.peg.1651 [g555] and 0000000.0.peg.1768 [g556] and 0000000.0.peg.1769 [g557] and 0000000.0.peg.177 [g558] and 0000000.0.peg.1770 [g559] and 0000000.0.peg.178 [g560] and 0000000.0.peg.210 [g561] and 0000000.0.peg.239 [g562] and 0000000.0.peg.258 [g563] and 0000000.0.peg.318 [g564] and 0000000.0.peg.319 [g565] and 0000000.0.peg.345 [g566] and 0000000.0.peg.346 [g567] and 0000000.0.peg.347 [g568] and 0000000.0.peg.348 [g569] and 0000000.0.peg.349 [g570] and 0000000.0.peg.350 [g571] and 0000000.0.peg.351 [g572] and 0000000.0.peg.352 [g573] and 0000000.0.peg.353 [g574] and 0000000.0.peg.354 [g575] and 0000000.0.peg.355 [g576] and 0000000.0.peg.356 [g577] and 0000000.0.peg.357 [g578] and 0000000.0.peg.358 [g579] and 0000000.0.peg.359 [g580] and 0000000.0.peg.360 [g581] and 0000000.0.peg.361 [g582] and 0000000.0.peg.362 [g583] and 0000000.0.peg.363 [g584] and 0000000.0.peg.364 [g585] and 0000000.0.peg.365 [g586] and 0000000.0.peg.369 [g587] and 0000000.0.peg.370 [g588] and 0000000.0.peg.371 [g589] and 0000000.0.peg.373 [g590] and 0000000.0.peg.379 [g591] and 0000000.0.peg.386 [g592] and 0000000.0.peg.387 [g593] and 0000000.0.peg.413 [g594] and 0000000.0.peg.444 [g595] and 0000000.0.peg.448 [g596] and 0000000.0.peg.449 [g597] and 0000000.0.peg.450 [g598] and 0000000.0.peg.451 [g599] and 0000000.0.peg.468 [g600] and 0000000.0.peg.47 [g601] and 0000000.0.peg.471 [g602] and 0000000.0.peg.492 [g603] and 0000000.0.peg.550 [g604] and 0000000.0.peg.600 [g605] and 0000000.0.peg.618 [g606] and 0000000.0.peg.625 [g607] and 0000000.0.peg.694 [g608] and 0000000.0.peg.699 [g609] and 0000000.0.peg.736 [g610] and 0000000.0.peg.749 [g254] and 0000000.0.peg.804 [g611] and 0000000.0.peg.844 [g612] and 0000000.0.peg.845 [g613] and 0000000.0.peg.860 [g614] and 0000000.0.peg.906 [g615] and 0000000.0.peg.908 [g616] and 0000000.0.peg.96 [g617]

4. RNA transcription
   → RNA transcription  (cytosol)
   Genes: 0000000.0.peg.1415 [g625] and 0000000.0.peg.157 [g626] and 0000000.0.peg.1588 [g627] and 0000000.0.peg.1590 [g628] and 0000000.0.peg.1591 [g629] and 0000000.0.peg.1700 [g630] and 0000000.0.peg.262 [g631] and 0000000.0.peg.275 [g632] and 0000000.0.peg.372 [g633] and 0000000.0.peg.733 [g634] and 0000000.0.peg.734 [g635] and 0000000.0.peg.753 [g636]

Boundary reactions, cytosol, leaves the system: Hydroquinone.

Boundary reactions, cytosol, both ways: 4,5-dihydroxy-2,3-pentanedione.

Boundary reactions, extracellular, leaves the system: Tyr-194 of apo-glycogenin protein (primer for glycogen synthesis); Diacetyl; glycogen, structure 2 (glycogenin-1,6-{7[1,4-Glc], 4[1,4-Glc]}); glycogen, structure 4 (glycogenin-1,6-{2[1,4-Glc], [1,4-Glc]}); glycogen, structure 5 (glycogenin-2[1,4-Glc]); Lead; starch, structure 2 (1,6-{2[1,4-Glc], [1,4-Glc]}).

Genes: 0000000.0.peg.1043, 0000000.0.peg.1090, 0000000.0.peg.1138, 0000000.0.peg.1208, 0000000.0.peg.1220, 0000000.0.peg.1416, 0000000.0.peg.1492, 0000000.0.peg.1587, 0000000.0.peg.1665, 0000000.0.peg.1706, 0000000.0.peg.1707, 0000000.0.peg.1727, 0000000.0.peg.209, 0000000.0.peg.227, 0000000.0.peg.228, 0000000.0.peg.470, 0000000.0.peg.501, 0000000.0.peg.525, 0000000.0.peg.624, 0000000.0.peg.771, 0000000.0.peg.863, 0000000.0.peg.907, 0000000.0.peg.938, 0000000.0.peg.939, 0000000.0.peg.949, 0000000.0.peg.1099, 0000000.0.peg.1173, 0000000.0.peg.1234, 0000000.0.peg.1236, 0000000.0.peg.136, 0000000.0.peg.1375, 0000000.0.peg.1377, 0000000.0.peg.1393, 0000000.0.peg.1394, 0000000.0.peg.1418, 0000000.0.peg.1495, 0000000.0.peg.1505, 0000000.0.peg.1532, 0000000.0.peg.1563, 0000000.0.peg.1605, 0000000.0.peg.1618, 0000000.0.peg.1636, 0000000.0.peg.1651, 0000000.0.peg.1768, 0000000.0.peg.1769, 0000000.0.peg.177, 0000000.0.peg.1770, 0000000.0.peg.178, 0000000.0.peg.210, 0000000.0.peg.239, 0000000.0.peg.258, 0000000.0.peg.318, 0000000.0.peg.319, 0000000.0.peg.345, 0000000.0.peg.346, 0000000.0.peg.347, 0000000.0.peg.348, 0000000.0.peg.349, 0000000.0.peg.350, 0000000.0.peg.351, 0000000.0.peg.352, 0000000.0.peg.353, 0000000.0.peg.354, 0000000.0.peg.355, 0000000.0.peg.356, 0000000.0.peg.357, 0000000.0.peg.358, 0000000.0.peg.359, 0000000.0.peg.360, 0000000.0.peg.361, 0000000.0.peg.362, 0000000.0.peg.363, 0000000.0.peg.364, 0000000.0.peg.365, 0000000.0.peg.369, 0000000.0.peg.370, 0000000.0.peg.371, 0000000.0.peg.373, 0000000.0.peg.379, 0000000.0.peg.386, 0000000.0.peg.387, 0000000.0.peg.413, 0000000.0.peg.444, 0000000.0.peg.448, 0000000.0.peg.449, 0000000.0.peg.450, 0000000.0.peg.451, 0000000.0.peg.468, 0000000.0.peg.47, 0000000.0.peg.471, 0000000.0.peg.492, 0000000.0.peg.550, 0000000.0.peg.600, 0000000.0.peg.618, 0000000.0.peg.625, 0000000.0.peg.694, 0000000.0.peg.699, 0000000.0.peg.736, 0000000.0.peg.749, 0000000.0.peg.804, 0000000.0.peg.844, 0000000.0.peg.845, 0000000.0.peg.860, 0000000.0.peg.906, 0000000.0.peg.908, 0000000.0.peg.96, 0000000.0.peg.1415, 0000000.0.peg.157, 0000000.0.peg.1588, 0000000.0.peg.1590, 0000000.0.peg.1591, 0000000.0.peg.1700, 0000000.0.peg.262, 0000000.0.peg.275, 0000000.0.peg.372, 0000000.0.peg.733, 0000000.0.peg.734, 0000000.0.peg.753

Subsystem: Exchange/demand reaction